Lysine degradation - Rickettsia typhi TH1527
KEGG pathway rtt00310
Organism: Rickettsia typhi TH1527 (Prokaryotes > Bacteria > Alphaproteobacteria > Rickettsia)
Projected from a reference pathway through KEGG orthologs, so not all of it need apply to this organism.
Class: Metabolism > Amino acid metabolism

Reactions
- Crotonoyl-CoA => (S)-3-Hydroxybutanoyl-CoA. (S)-3-Hydroxybutanoyl-CoA <=> Crotonoyl-CoA + H2O (R03026, EC 4.2.1.17). Catalysed by 3-hydroxyacyl-CoA dehydrogenase / enoyl-CoA hydratase / 3-hydroxybutyryl-CoA epimerase: RTTH1527_02640.
- (S)-3-Hydroxybutanoyl-CoA <=> Acetoacetyl-CoA. (S)-3-Hydroxybutanoyl-CoA + NAD+ <=> Acetoacetyl-CoA + NADH + H+ (R01975, EC 1.1.1.35). Catalysed by 3-hydroxyacyl-CoA dehydrogenase / enoyl-CoA hydratase / 3-hydroxybutyryl-CoA epimerase: RTTH1527_02640.
- Acetoacetyl-CoA => Acetyl-CoA. 2 Acetyl-CoA <=> CoA + Acetoacetyl-CoA (R00238, EC 2.3.1.9). Catalysed by acetyl-CoA C-acetyltransferase: RTTH1527_03470.
- [Dihydrolipoyllysine-residue succinyltransferase] S-glutaryldihydrolipoyllysine => Glutaryl-CoA. Glutaryl-CoA + Enzyme N6-(dihydrolipoyl)lysine <=> CoA + [Dihydrolipoyllysine-residue succinyltransferase] S-glutaryldihydrolipoyllysine (R02571, EC 2.3.1.61). Catalysed by 2-oxoglutarate dehydrogenase E2 component (dihydrolipoamide succinyltransferase): RTTH1527_00825.
- Enzyme N6-(dihydrolipoyl)lysine => Enzyme N6-(lipoyl)lysine. Enzyme N6-(dihydrolipoyl)lysine + NAD+ <=> Enzyme N6-(lipoyl)lysine + NADH + H+ (R07618, EC 1.8.1.4). Catalysed by dihydrolipoyl dehydrogenase: RTTH1527_03810, RTTH1527_02195.
